# Metabolic pathways - Argopecten irradians (bay scallop) (part 2 of 11)
KEGG pathway airr01100
Organism: Argopecten irradians (bay scallop) (Eukaryotes > Animals > other Protostomes > Mollusks)
Genes are placed on KEGG's reference pathway by orthology. The organism may not use every step.

[De novo purine biosynthesis, PRPP + glutamine => IMP (module M00048, complete in this genome)]
2) 5-Phosphoribosylamine <=> 5'-Phosphoribosylglycinamide. ATP + 5-Phosphoribosylamine + Glycine <=> ADP + Orthophosphate + 5'-Phosphoribosylglycinamide (R04144, EC 6.3.4.13). Catalysed by phosphoribosylamine--glycine ligase / phosphoribosylglycinamide formyltransferase / phosphoribosylformylglycinamidine cyclo-ligase: 138320079.
3) 5'-Phosphoribosylglycinamide <=> 5'-Phosphoribosyl-N-formylglycinamide. 10-Formyltetrahydrofolate + 5'-Phosphoribosylglycinamide <=> Tetrahydrofolate + 5'-Phosphoribosyl-N-formylglycinamide (R04325, EC 2.1.2.2). Catalysed by phosphoribosylamine--glycine ligase / phosphoribosylglycinamide formyltransferase / phosphoribosylformylglycinamidine cyclo-ligase: 138320079.
4) 5'-Phosphoribosyl-N-formylglycinamide <=> 2-(Formamido)-N1-(5'-phosphoribosyl)acetamidine. ATP + 5'-Phosphoribosyl-N-formylglycinamide + L-Glutamine + H2O <=> ADP + Orthophosphate + 2-(Formamido)-N1-(5'-phosphoribosyl)acetamidine + L-Glutamate (R04463, EC 6.3.5.3). Catalysed by phosphoribosylformylglycinamidine synthase: 138328407.
5) 2-(Formamido)-N1-(5'-phosphoribosyl)acetamidine <=> Aminoimidazole ribotide. ATP + 2-(Formamido)-N1-(5'-phosphoribosyl)acetamidine <=> ADP + Orthophosphate + Aminoimidazole ribotide (R04208, EC 6.3.3.1). Catalysed by phosphoribosylamine--glycine ligase / phosphoribosylglycinamide formyltransferase / phosphoribosylformylglycinamidine cyclo-ligase: 138320079.
6) Aminoimidazole ribotide <=> 5-Carboxyamino-1-(5-phospho-D-ribosyl)imidazole. Reaction R07404. No gene is listed for this step.
7) 5-Carboxyamino-1-(5-phospho-D-ribosyl)imidazole <=> 1-(5-Phospho-D-ribosyl)-5-amino-4-imidazolecarboxylate. Reaction R07405. No gene is listed for this step.
  Alternative to steps 6-7: Aminoimidazole ribotide <=> 1-(5-Phospho-D-ribosyl)-5-amino-4-imidazolecarboxylate. 1-(5-Phospho-D-ribosyl)-5-amino-4-imidazolecarboxylate <=> Aminoimidazole ribotide + CO2 (R04209, EC 4.1.1.21). Catalysed by phosphoribosylaminoimidazole carboxylase / phosphoribosylaminoimidazole-succinocarboxamide synthase: 138327724.
8) 1-(5-Phospho-D-ribosyl)-5-amino-4-imidazolecarboxylate <=> 1-(5'-Phosphoribosyl)-5-amino-4-(N-succinocarboxamide)-imidazole. ATP + 1-(5-Phospho-D-ribosyl)-5-amino-4-imidazolecarboxylate + L-Aspartate <=> ADP + Orthophosphate + 1-(5'-Phosphoribosyl)-5-amino-4-(N-succinocarboxamide)-imidazole (R04591, EC 6.3.2.6). Catalysed by phosphoribosylaminoimidazole carboxylase / phosphoribosylaminoimidazole-succinocarboxamide synthase: 138327724.
9) 1-(5'-Phosphoribosyl)-5-amino-4-(N-succinocarboxamide)-imidazole <=> 1-(5'-Phosphoribosyl)-5-amino-4-imidazolecarboxamide. 1-(5'-Phosphoribosyl)-5-amino-4-(N-succinocarboxamide)-imidazole <=> Fumarate + 1-(5'-Phosphoribosyl)-5-amino-4-imidazolecarboxamide (R04559, EC 4.3.2.2). Catalysed by adenylosuccinate lyase: 138313853, 138314456.
10) 1-(5'-Phosphoribosyl)-5-amino-4-imidazolecarboxamide <=> 1-(5'-Phosphoribosyl)-5-formamido-4-imidazolecarboxamide. 10-Formyltetrahydrofolate + 1-(5'-Phosphoribosyl)-5-amino-4-imidazolecarboxamide <=> Tetrahydrofolate + 1-(5'-Phosphoribosyl)-5-formamido-4-imidazolecarboxamide (R04560, EC 2.1.2.3). Catalysed by phosphoribosylaminoimidazolecarboxamide formyltransferase / IMP cyclohydrolase: 138320796.
11) 1-(5'-Phosphoribosyl)-5-formamido-4-imidazolecarboxamide <=> IMP. IMP + H2O <=> 1-(5'-Phosphoribosyl)-5-formamido-4-imidazolecarboxamide (R01127, EC 3.5.4.10). Catalysed by phosphoribosylaminoimidazolecarboxamide formyltransferase / IMP cyclohydrolase: 138320796.

[Lysine degradation, lysine => saccharopine => acetoacetyl-CoA (module M00032, complete in this genome)]
1) L-Lysine <=> N6-(L-1,3-Dicarboxypropyl)-L-lysine. N6-(L-1,3-Dicarboxypropyl)-L-lysine + NADP+ + H2O <=> L-Lysine + 2-Oxoglutarate + NADPH + H+ (R00716, EC 1.5.1.8). Catalysed by alpha-aminoadipic semialdehyde synthase: 138336990.
2) N6-(L-1,3-Dicarboxypropyl)-L-lysine <=> L-2-Aminoadipate 6-semialdehyde. N6-(L-1,3-Dicarboxypropyl)-L-lysine + NAD+ + H2O <=> L-Glutamate + L-2-Aminoadipate 6-semialdehyde + NADH + H+ (R02313, EC 1.5.1.9). Catalysed by alpha-aminoadipic semialdehyde synthase: 138336990.
3) L-2-Aminoadipate 6-semialdehyde <=> L-2-Aminoadipate. L-2-Aminoadipate 6-semialdehyde + NAD+ + H2O <=> L-2-Aminoadipate + NADH + H+ (R03102, EC 1.2.1.31). Catalysed by aldehyde dehydrogenase family 7 member A1: 138333733. Alternatively: L-2-Aminoadipate 6-semialdehyde + NADP+ + H2O <=> L-2-Aminoadipate + NADPH + H+ (R03103, EC 1.2.1.31). Catalysed by aldehyde dehydrogenase family 7 member A1: 138333733.
4) L-2-Aminoadipate <=> 2-Oxoadipate. L-2-Aminoadipate + 2-Oxoglutarate <=> 2-Oxoadipate + L-Glutamate (R01939, EC 2.6.1.39). Catalysed by kynurenine/2-aminoadipate aminotransferase: 138324803, 138324804, 138325298, 138325309.
5) 2-Oxoadipate + Enzyme N6-(lipoyl)lysine => [Dihydrolipoyllysine-residue succinyltransferase] S-glutaryldihydrolipoyllysine. 2-Oxoadipate + Enzyme N6-(lipoyl)lysine <=> [Dihydrolipoyllysine-residue succinyltransferase] S-glutaryldihydrolipoyllysine + CO2 (R01940, EC 1.2.4.-). Catalysed by 2-oxoadipate dehydrogenase E1 component: 138318362. Alternatively: 2-Oxoadipate + Thiamin diphosphate <=> 4-Carboxy-1-hydroxybutyryl-ThPP + CO2 (R13166, EC 1.2.4.-). Catalysed by 2-oxoadipate dehydrogenase E1 component: 138318362. Then: 4-Carboxy-1-hydroxybutyryl-ThPP + Enzyme N6-(lipoyl)lysine <=> [Dihydrolipoyllysine-residue succinyltransferase] S-glutaryldihydrolipoyllysine + Thiamin diphosphate (R13167, EC 1.2.4.-). Catalysed by 2-oxoadipate dehydrogenase E1 component: 138318362.
6) [Dihydrolipoyllysine-residue succinyltransferase] S-glutaryldihydrolipoyllysine => Glutaryl-CoA. Glutaryl-CoA + Enzyme N6-(dihydrolipoyl)lysine <=> CoA + [Dihydrolipoyllysine-residue succinyltransferase] S-glutaryldihydrolipoyllysine (R02571, EC 2.3.1.61). Catalysed by 2-oxoglutarate dehydrogenase E2 component (dihydrolipoamide succinyltransferase): 138318451.
  Alternative to steps 5-6: 2-Oxoadipate <=> Glutaryl-CoA. 2-Oxoadipate + CoA + NAD+ <=> Glutaryl-CoA + CO2 + NADH + H+ (R01933, EC 1.2.1.-). Catalysed by dihydrolipoyl dehydrogenase: 138336859; 2-oxoglutarate dehydrogenase E2 component (dihydrolipoamide succinyltransferase): 138318451; 2-oxoadipate dehydrogenase E1 component: 138318362.
7) New starting compound: Enzyme N6-(dihydrolipoyl)lysine <=> Enzyme N6-(lipoyl)lysine. Enzyme N6-(dihydrolipoyl)lysine + NAD+ <=> Enzyme N6-(lipoyl)lysine + NADH + H+ (R07618, EC 1.8.1.4). Catalysed by dihydrolipoyl dehydrogenase: 138336859.
8) From the product of step 6: Glutaryl-CoA <=> Crotonoyl-CoA. Glutaryl-CoA + Electron-transferring flavoprotein <=> Crotonoyl-CoA + Reduced electron-transferring flavoprotein + CO2 (R02488, EC 1.3.8.6). Catalysed by glutaryl-CoA dehydrogenase: 138325800.
9) Crotonoyl-CoA <=> (S)-3-Hydroxybutanoyl-CoA. Reaction R03026 (138323622, 138314499), as in step 26 of module M00087.
10) (S)-3-Hydroxybutanoyl-CoA <=> Acetoacetyl-CoA. Reaction R01975 (138324124, 138314499), as in step 27 of module M00087.

[Methionine salvage pathway (module M00034, complete in this genome)]
1) L-Methionine <=> S-Adenosyl-L-methionine. Orthophosphate + Diphosphate + S-Adenosyl-L-methionine <=> ATP + L-Methionine + H2O (R00177, EC 2.5.1.6). Catalysed by S-adenosylmethionine synthetase: 138314762, 138323108, 138327458.
2) S-Adenosyl-L-methionine <=> S-Adenosylmethioninamine. S-Adenosyl-L-methionine + H+ <=> S-Adenosylmethioninamine + CO2 (R00178, EC 4.1.1.50). Catalysed by S-adenosylmethionine decarboxylase: 138307261.
3) S-Adenosylmethioninamine <=> 5'-Methylthioadenosine. S-Adenosylmethioninamine + Putrescine <=> 5'-Methylthioadenosine + Spermidine (R01920, EC 2.5.1.16). Catalysed by spermidine synthase: 138315035, 138331587.
4) 5'-Methylthioadenosine <=> 5-Methylthio-D-ribose. Reaction R01401. No gene is listed for this step.
5) 5-Methylthio-D-ribose <=> S-Methyl-5-thio-D-ribose 1-phosphate. ATP + 5-Methylthio-D-ribose <=> ADP + S-Methyl-5-thio-D-ribose 1-phosphate (R04143, EC 2.7.1.100). Catalysed by 5-methylthioribose kinase: 138324419.
  Alternative to steps 4-5: 5'-Methylthioadenosine <=> S-Methyl-5-thio-D-ribose 1-phosphate. 5'-Methylthioadenosine + Orthophosphate <=> Adenine + S-Methyl-5-thio-D-ribose 1-phosphate (R01402, EC 2.4.2.28). Catalysed by 5'-methylthioadenosine phosphorylase: 138324991; purine-nucleoside/S-methyl-5'-thioadenosine phosphorylase / adenosine deaminase: 138333737.
6) S-Methyl-5-thio-D-ribose 1-phosphate <=> S-Methyl-5-thio-D-ribulose 1-phosphate (R04420, EC 5.3.1.23). Catalysed by methylthioribose-1-phosphate isomerase: 138326040.
7) S-Methyl-5-thio-D-ribulose 1-phosphate <=> 2,3-Diketo-5-methylthiopentyl-1-phosphate. S-Methyl-5-thio-D-ribulose 1-phosphate <=> 2,3-Diketo-5-methylthiopentyl-1-phosphate + H2O (R07392, EC 4.2.1.109). Catalysed by methylthioribulose-1-phosphate dehydratase: 138323083, 138329577.
8) 2,3-Diketo-5-methylthiopentyl-1-phosphate <=> 2-Hydroxy-3-keto-5-methylthiopentenyl-1-phosphate. Reaction R07393. No gene is listed for this step.
9) 2-Hydroxy-3-keto-5-methylthiopentenyl-1-phosphate <=> 1,2-Dihydroxy-5-(methylthio)pent-1-en-3-one. Reaction R07394. No gene is listed for this step.
  Alternative to steps 8-9: 2,3-Diketo-5-methylthiopentyl-1-phosphate <=> 1,2-Dihydroxy-5-(methylthio)pent-1-en-3-one. 2,3-Diketo-5-methylthiopentyl-1-phosphate + H2O <=> 1,2-Dihydroxy-5-(methylthio)pent-1-en-3-one + Orthophosphate (R07395, EC 3.1.3.77). Catalysed by enolase-phosphatase E1: 138318877.
10) 1,2-Dihydroxy-5-(methylthio)pent-1-en-3-one <=> 4-Methylthio-2-oxobutanoic acid. 1,2-Dihydroxy-5-(methylthio)pent-1-en-3-one + Oxygen <=> 4-Methylthio-2-oxobutanoic acid + Formate (R07364, EC 1.13.11.54). Catalysed by 1,2-dihydroxy-3-keto-5-methylthiopentene dioxygenase: 138308976.
11) 4-Methylthio-2-oxobutanoic acid <=> L-Methionine. 4-Methylthio-2-oxobutanoic acid + L-Glutamate <=> L-Methionine + 2-Oxoglutarate (R07396, EC 2.6.1.5). Catalysed by tyrosine aminotransferase: 138315192.

[Leucine degradation, leucine => acetoacetate + acetyl-CoA (module M00036, complete in this genome)]
1) L-Leucine <=> 4-Methyl-2-oxopentanoate. L-Leucine + 2-Oxoglutarate <=> 4-Methyl-2-oxopentanoate + L-Glutamate (R01090, EC 2.6.1.42). Catalysed by branched-chain amino acid aminotransferase: 138330027, 138330392.
2) 4-Methyl-2-oxopentanoate + Enzyme N6-(lipoyl)lysine => [Dihydrolipoyllysine-residue (2-methylpropanoyl)transferase] S-(3-methylbutanoyl)dihydrolipoyllysine. 4-Methyl-2-oxopentanoate + Thiamin diphosphate <=> 3-Methyl-1-hydroxybutyl-ThPP + CO2 (R07601, EC 1.2.4.4). Catalysed by 2-oxoisovalerate dehydrogenase E1 component subunit alpha: 138318498; 2-oxoisovalerate dehydrogenase E1 component subunit beta: 138327956. Then: 3-Methyl-1-hydroxybutyl-ThPP + Enzyme N6-(lipoyl)lysine <=> [Dihydrolipoyllysine-residue (2-methylpropanoyl)transferase] S-(3-methylbutanoyl)dihydrolipoyllysine + Thiamin diphosphate (R07602, EC 1.2.4.4). Catalysed by 2-oxoisovalerate dehydrogenase E1 component subunit alpha: 138318498; 2-oxoisovalerate dehydrogenase E1 component subunit beta: 138327956.
3) [Dihydrolipoyllysine-residue (2-methylpropanoyl)transferase] S-(3-methylbutanoyl)dihydrolipoyllysine <=> 3-Methylbutanoyl-CoA + Enzyme N6-(dihydrolipoyl)lysine. 3-Methylbutanoyl-CoA + Enzyme N6-(dihydrolipoyl)lysine <=> CoA + [Dihydrolipoyllysine-residue (2-methylpropanoyl)transferase] S-(3-methylbutanoyl)dihydrolipoyllysine (R04097, EC 2.3.1.168). Catalysed by 2-oxoisovalerate dehydrogenase E2 component (dihydrolipoyl transacylase): 138324733.
4) Enzyme N6-(dihydrolipoyl)lysine <=> Enzyme N6-(lipoyl)lysine. Reaction R07618 (138336859), as in step 7 of module M00032.
5) From the product of step 3: 3-Methylbutanoyl-CoA <=> 3-Methylcrotonyl-CoA. 3-Methylbutanoyl-CoA + FAD <=> 3-Methylcrotonyl-CoA + FADH2 (R04095, EC 1.3.8.7). Catalysed by acyl-CoA dehydrogenase: 138321746.
6) 3-Methylcrotonyl-CoA <=> 3-Methylglutaconyl-CoA. ATP + 3-Methylcrotonyl-CoA + HCO3- <=> ADP + Orthophosphate + 3-Methylglutaconyl-CoA (R04138, EC 6.4.1.4). Catalysed by 3-methylcrotonyl-CoA carboxylase alpha subunit: 138331761; 3-methylcrotonyl-CoA carboxylase beta subunit: 138305962, 138325580.
7) 3-Methylglutaconyl-CoA <=> (S)-3-Hydroxy-3-methylglutaryl-CoA. (S)-3-Hydroxy-3-methylglutaryl-CoA <=> 3-Methylglutaconyl-CoA + H2O (R02085, EC 4.2.1.18). Catalysed by methylglutaconyl-CoA hydratase: 138335554.
8) (S)-3-Hydroxy-3-methylglutaryl-CoA <=> Acetoacetate. (S)-3-Hydroxy-3-methylglutaryl-CoA <=> Acetyl-CoA + Acetoacetate (R01360, EC 4.1.3.4). Catalysed by hydroxymethylglutaryl-CoA lyase: 138309300.

[Gluconeogenesis, oxaloacetate => fructose-6P (module M00003, complete in this genome)]
1) Oxaloacetate <=> Phosphoenolpyruvate. GTP + Oxaloacetate <=> GDP + Phosphoenolpyruvate + CO2 (R00431, EC 4.1.1.32). Catalysed by phosphoenolpyruvate carboxykinase (GTP): 138315771. Alternatively: ITP + Oxaloacetate <=> IDP + Phosphoenolpyruvate + CO2 (R00726, EC 4.1.1.32). Catalysed by phosphoenolpyruvate carboxykinase (GTP): 138315771.
2) Phosphoenolpyruvate <=> 2-Phospho-D-glycerate. Reaction R00658 (138314384, 138335274), as in step 9 of module M00001.
3) 2-Phospho-D-glycerate <=> 3-Phospho-D-glycerate. Reaction R01518 (138314792, 138335528), as in step 8 of module M00001.
4) 3-Phospho-D-glycerate <=> 3-Phospho-D-glyceroyl phosphate. Reaction R01512 (138327075), as in step 7 of module M00001.
5) 3-Phospho-D-glyceroyl phosphate <=> D-Glyceraldehyde 3-phosphate. Reaction R01061 (138316273), as in step 6 of module M00001.
6) D-Glyceraldehyde 3-phosphate <=> Glycerone phosphate. Reaction R01015 (138315800), as in step 5 of module M00001.
7) Glycerone phosphate + D-Glyceraldehyde 3-phosphate <=> D-Fructose 1,6-bisphosphate. Reaction R01068 (138331047, 138331602), as in step 4 of module M00001.
8) D-Fructose 1,6-bisphosphate <=> D-Fructose 6-phosphate. D-Fructose 1,6-bisphosphate + H2O <=> D-Fructose 6-phosphate + Orthophosphate (R00762, EC 3.1.3.11). Catalysed by fructose-1,6-bisphosphatase I: 138333312.

[Glucuronate pathway (uronate pathway) (module M00014, complete in this genome)]
1) UDP-glucose <=> UDP-glucuronate. UDP-glucose + H2O + 2 NAD+ <=> UDP-glucuronate + 2 NADH + 2 H+ (R00286, EC 1.1.1.22). Catalysed by UDPglucose 6-dehydrogenase: 138327308.
2) UDP-glucuronate <=> beta-D-Glucuronoside. UDP-glucuronate + ROH <=> UDP + beta-D-Glucuronoside (R01383, EC 2.4.1.17). Catalysed by glucuronosyltransferase: 138306297, 138310186, 138319731, 138322138, 138326830.
3) beta-D-Glucuronoside <=> D-Glucuronate. H2O + beta-D-Glucuronoside <=> D-Glucuronate + Alcohol (R01478, EC 3.2.1.31). Catalysed by beta-glucuronidase: 138331461, 138331463.
4) D-Glucuronate <=> L-Gulonate. L-Gulonate + NADP+ <=> D-Glucuronate + NADPH + H+ (R01481, EC 1.1.1.2). Catalysed by alcohol dehydrogenase (NADP+): 138307370.
5) L-Gulonate <=> 3-Dehydro-L-gulonate. L-Gulonate + NAD+ <=> 3-Dehydro-L-gulonate + NADH + H+ (R02640, EC 1.1.1.45). Catalysed by L-gulonate 3-dehydrogenase: 138305920, 138305928.
6) 3-Dehydro-L-gulonate <=> L-Xylulose. 3-Dehydro-L-gulonate <=> L-Xylulose + CO2 (R01905, EC 4.1.1.34). Catalysed by dehydro-L-gulonate decarboxylase: 138331715.
7) L-Xylulose <=> Xylitol. Xylitol + NADP+ <=> L-Xylulose + NADPH + H+ (R01904, EC 1.1.1.10). Catalysed by L-xylulose reductase: 138305972, 138322721.
8) Xylitol <=> D-Xylulose. Xylitol + NAD+ <=> D-Xylulose + NADH + H+ (R01896, EC 1.1.1.14). Catalysed by L-iditol 2-dehydrogenase: 138305120, 138317723, 138333025, 138333026.
9) D-Xylulose <=> D-Xylulose 5-phosphate. ATP + D-Xylulose <=> ADP + D-Xylulose 5-phosphate (R01639, EC 2.7.1.17). Catalysed by xylulokinase: 138334851.

[Adenine ribonucleotide degradation, AMP => Urate (module M00958, complete in this genome)]
1) AMP <=> IMP. AMP + H2O <=> IMP + Ammonia (R00181, EC 3.5.4.6). Catalysed by AMP deaminase: 138317337.
2) IMP <=> Inosine. IMP + H2O <=> Inosine + Orthophosphate (R01126, EC 3.1.3.5). Catalysed by 5'-nucleotidase: 138312694, 138315490, 138323250, 138334744, 138335211; 5'-nucleotidase: 138306637, 138324088.
3) From the substrate of step 1: AMP <=> Adenosine. AMP + H2O <=> Adenosine + Orthophosphate (R00183, EC 3.1.3.5). Catalysed by 5'-nucleotidase: 138312694, 138315490, 138323250, 138334744, 138335211; 5'-nucleotidase: 138306637, 138324088.
4) Adenosine <=> Inosine. Adenosine + H2O <=> Inosine + Ammonia (R01560, EC 3.5.4.4). Catalysed by adenosine deaminase: 138309206; purine-nucleoside/S-methyl-5'-thioadenosine phosphorylase / adenosine deaminase: 138333737; adenosine deaminase CECR1: 138329579.
5) Inosine <=> Hypoxanthine. Inosine + Orthophosphate <=> Hypoxanthine + alpha-D-Ribose 1-phosphate (R01863, EC 2.4.2.1). Catalysed by purine-nucleoside phosphorylase: 138308850, 138315196; purine-nucleoside/S-methyl-5'-thioadenosine phosphorylase / adenosine deaminase: 138333737.
6) Hypoxanthine <=> Xanthine. Hypoxanthine + NAD+ + H2O <=> Xanthine + NADH + H+ (R01768, EC 1.17.1.4). Catalysed by xanthine dehydrogenase/oxidase: 138307938, 138310641, 138318466, 138321278, 138322284, 138329561. Alternatively: Hypoxanthine + Oxygen + H2O <=> Xanthine + Hydrogen peroxide (R01769, EC 1.17.3.2). Catalysed by xanthine dehydrogenase/oxidase: 138307938, 138310641, 138318466, 138321278, 138322284, 138329561.
7) Xanthine <=> Urate. Xanthine + NAD+ + H2O <=> Urate + NADH + H+ (R02103, EC 1.17.1.4). Catalysed by xanthine dehydrogenase/oxidase: 138307938, 138310641, 138318466, 138321278, 138322284, 138329561. Alternatively: Xanthine + H2O + Oxygen <=> Urate + Hydrogen peroxide (R02107, EC 1.17.3.2). Catalysed by xanthine dehydrogenase/oxidase: 138307938, 138310641, 138318466, 138321278, 138322284, 138329561.

[Deoxyribonucleotide biosynthesis, ADP/GDP/CDP/UDP => dATP/dGTP/dCTP/dUTP (module M00053, complete in this genome)]
1) ADP <=> dADP. dADP + Thioredoxin disulfide + H2O <=> Thioredoxin + ADP (R02017, EC 1.17.4.1). Catalysed by ribonucleoside-diphosphate reductase subunit M1: 138328287; ribonucleoside-diphosphate reductase subunit M2: 138325656.
2) dADP <=> dATP. ATP + dADP <=> ADP + dATP (R01137, EC 2.7.4.6). Catalysed by nucleoside-diphosphate kinase: 138307964, 138318902, 138327882; adenylate/nucleoside-diphosphate kinase: 138336070.
3) New starting compound: GDP <=> dGDP. dGDP + Thioredoxin disulfide + H2O <=> GDP + Thioredoxin (R02019, EC 1.17.4.1). Catalysed by ribonucleoside-diphosphate reductase subunit M1: 138328287; ribonucleoside-diphosphate reductase subunit M2: 138325656.
4) dGDP <=> dGTP. ATP + dGDP <=> ADP + dGTP (R01857, EC 2.7.4.6). Catalysed by nucleoside-diphosphate kinase: 138307964, 138318902, 138327882; adenylate/nucleoside-diphosphate kinase: 138336070.
5) New starting compound: CDP <=> dCDP. dCDP + Thioredoxin disulfide + H2O <=> Thioredoxin + CDP (R02024, EC 1.17.4.1). Catalysed by ribonucleoside-diphosphate reductase subunit M1: 138328287; ribonucleoside-diphosphate reductase subunit M2: 138325656.
6) dCDP <=> dCTP. ATP + dCDP <=> ADP + dCTP (R02326, EC 2.7.4.6). Catalysed by nucleoside-diphosphate kinase: 138307964, 138318902, 138327882; adenylate/nucleoside-diphosphate kinase: 138336070.
7) New starting compound: UDP <=> dUDP. dUDP + Thioredoxin disulfide + H2O <=> Thioredoxin + UDP (R02018, EC 1.17.4.1). Catalysed by ribonucleoside-diphosphate reductase subunit M1: 138328287; ribonucleoside-diphosphate reductase subunit M2: 138325656.
8) dUDP <=> dUTP. ATP + dUDP <=> ADP + dUTP (R02331, EC 2.7.4.6). Catalysed by nucleoside-diphosphate kinase: 138307964, 138318902, 138327882; adenylate/nucleoside-diphosphate kinase: 138336070.

[Citrate cycle, first carbon oxidation, oxaloacetate => 2-oxoglutarate (module M00010, complete in this genome)]
1) Oxaloacetate + Acetyl-CoA <=> Citrate. Citrate + CoA <=> Acetyl-CoA + H2O + Oxaloacetate (R00351, EC 2.3.3.1). Catalysed by citrate synthase: 138314378.
2) Citrate <=> Isocitrate. Citrate <=> cis-Aconitate + H2O (R01325, EC 4.2.1.3). Catalysed by aconitate hydratase: 138306791, 138323223, 138323225. Then: Isocitrate <=> cis-Aconitate + H2O (R01900, EC 4.2.1.3). Catalysed by aconitate hydratase: 138306791, 138323223, 138323225. Alternatively: Citrate <=> Isocitrate (R01324, EC 4.2.1.3). Catalysed by aconitate hydratase: 138306791, 138323223, 138323225.
3) Isocitrate <=> 2-Oxoglutarate. Isocitrate + NADP+ <=> Oxalosuccinate + NADPH + H+ (R01899, EC 1.1.1.42). Catalysed by isocitrate dehydrogenase: 138309855, 138329409. Then: Oxalosuccinate <=> 2-Oxoglutarate + CO2 (R00268, EC 1.1.1.42). Catalysed by isocitrate dehydrogenase: 138309855, 138329409. Alternatively: Isocitrate + NADP+ <=> 2-Oxoglutarate + CO2 + NADPH + H+ (R00267, EC 1.1.1.42). Catalysed by isocitrate dehydrogenase: 138309855, 138329409. Alternatively: Isocitrate + NAD+ <=> 2-Oxoglutarate + CO2 + NADH + H+ (R00709, EC 1.1.1.41). Catalysed by isocitrate dehydrogenase (NAD+): 138321925, 138333792, 138335911.

[beta-Oxidation, peroxisome, VLCFA (module M00861, complete in this genome)]
1) (6Z,9Z,12Z,15Z,18Z,21Z)-Tetracosahexaenoyl-CoA => (2E,6Z,9Z,12Z,15Z,18Z,21Z)-Tetracosaheptaenoyl-CoA. (6Z,9Z,12Z,15Z,18Z,21Z)-Tetracosahexaenoyl-CoA + Oxygen <=> (2E,6Z,9Z,12Z,15Z,18Z,21Z)-Tetracosaheptaenoyl-CoA + Hydrogen peroxide (R07934, EC 1.3.3.6). Catalysed by acyl-CoA oxidase: 138304629, 138308468, 138308670, 138308802, 138309439, 138309815, 138309823, 138309862, 138330541.
2) (2E,6Z,9Z,12Z,15Z,18Z,21Z)-Tetracosaheptaenoyl-CoA => (3R,6Z,9Z,12Z,15Z,18Z,21Z)-3-Hydroxytetracosahexaenoyl-CoA. (3R,6Z,9Z,12Z,15Z,18Z,21Z)-3-Hydroxytetracosahexaenoyl-CoA <=> (2E,6Z,9Z,12Z,15Z,18Z,21Z)-Tetracosaheptaenoyl-CoA + H2O (R07935, EC 4.2.1.119). Catalysed by (3R)-3-hydroxyacyl-CoA dehydrogenase / 3a,7a,12a-trihydroxy-5b-cholest-24-enoyl-CoA hydratase / enoyl-CoA hydratase 2: 138333440.
3) (3R,6Z,9Z,12Z,15Z,18Z,21Z)-3-Hydroxytetracosahexaenoyl-CoA => (6Z,9Z,12Z,15Z,18Z,21Z)-3-Oxotetracosahexaenoyl-CoA. (3R,6Z,9Z,12Z,15Z,18Z,21Z)-3-Hydroxytetracosahexaenoyl-CoA + NAD+ <=> (6Z,9Z,12Z,15Z,18Z,21Z)-3-Oxotetracosahexaenoyl-CoA + NADH + H+ (R07936, EC 1.1.1.-). Catalysed by (3R)-3-hydroxyacyl-CoA dehydrogenase / 3a,7a,12a-trihydroxy-5b-cholest-24-enoyl-CoA hydratase / enoyl-CoA hydratase 2: 138333440.
4) (6Z,9Z,12Z,15Z,18Z,21Z)-3-Oxotetracosahexaenoyl-CoA => (4Z,7Z,10Z,13Z,16Z,19Z)-Docosahexaenoyl-CoA. (4Z,7Z,10Z,13Z,16Z,19Z)-Docosahexaenoyl-CoA + Acetyl-CoA <=> CoA + (6Z,9Z,12Z,15Z,18Z,21Z)-3-Oxotetracosahexaenoyl-CoA (R07937, EC 2.3.1.16, 2.3.1.176). Catalysed by acetyl-CoA acyltransferase 1: 138314156; sterol carrier protein 2: 138324930, 138325419.
5) New starting compound: (6Z,9Z,12Z,15Z,18Z)-Tetracosapentaenoyl-CoA => (2E,6Z,9Z,12Z,15Z,18Z)-Tetracosahexaenoyl-CoA. (6Z,9Z,12Z,15Z,18Z)-Tetracosapentaenoyl-CoA + Oxygen <=> (2E,6Z,9Z,12Z,15Z,18Z)-Tetracosahexaenoyl-CoA + Hydrogen peroxide (R07950, EC 1.3.3.6). Catalysed by acyl-CoA oxidase: 138304629, 138308468, 138308670, 138308802, 138309439, 138309815, 138309823, 138309862, 138330541.
6) (2E,6Z,9Z,12Z,15Z,18Z)-Tetracosahexaenoyl-CoA => (3R,6Z,9Z,12Z,15Z,18Z)-3-Hydroxytetracosapentaenoyl-CoA. (3R,6Z,9Z,12Z,15Z,18Z)-3-Hydroxytetracosapentaenoyl-CoA <=> (2E,6Z,9Z,12Z,15Z,18Z)-Tetracosahexaenoyl-CoA + H2O (R07951, EC 4.2.1.119). Catalysed by (3R)-3-hydroxyacyl-CoA dehydrogenase / 3a,7a,12a-trihydroxy-5b-cholest-24-enoyl-CoA hydratase / enoyl-CoA hydratase 2: 138333440.
7) (3R,6Z,9Z,12Z,15Z,18Z)-3-Hydroxytetracosapentaenoyl-CoA => (6Z,9Z,12Z,15Z,18Z)-3-Oxotetracosapentaenoyl-CoA. (3R,6Z,9Z,12Z,15Z,18Z)-3-Hydroxytetracosapentaenoyl-CoA + NAD+ <=> (6Z,9Z,12Z,15Z,18Z)-3-Oxotetracosapentaenoyl-CoA + NADH + H+ (R07952, EC 1.1.1.-). Catalysed by (3R)-3-hydroxyacyl-CoA dehydrogenase / 3a,7a,12a-trihydroxy-5b-cholest-24-enoyl-CoA hydratase / enoyl-CoA hydratase 2: 138333440.
8) (6Z,9Z,12Z,15Z,18Z)-3-Oxotetracosapentaenoyl-CoA => (4Z,7Z,10Z,13Z,16Z)-Docosapentaenoyl-CoA. (4Z,7Z,10Z,13Z,16Z)-Docosapentaenoyl-CoA + Acetyl-CoA <=> CoA + (6Z,9Z,12Z,15Z,18Z)-3-Oxotetracosapentaenoyl-CoA (R07953, EC 2.3.1.16, 2.3.1.176). Catalysed by acetyl-CoA acyltransferase 1: 138314156; sterol carrier protein 2: 138324930, 138325419.

[Heme biosynthesis, animals and fungi, glycine => heme (module M00868, complete in this genome)]
1) Glycine <=> 5-Aminolevulinate. Succinyl-CoA + Glycine <=> 5-Aminolevulinate + CoA + CO2 (R00830, EC 2.3.1.37). Catalysed by 5-aminolevulinate synthase: 138304825.
2) 5-Aminolevulinate <=> Porphobilinogen. 2 5-Aminolevulinate <=> Porphobilinogen + 2 H2O (R00036, EC 4.2.1.24). Catalysed by porphobilinogen synthase: 138321124.
3) Porphobilinogen <=> Hydroxymethylbilane. 4 Porphobilinogen + H2O <=> Hydroxymethylbilane + 4 Ammonia (R00084, EC 2.5.1.61). Catalysed by hydroxymethylbilane synthase: 138319020.
4) Hydroxymethylbilane <=> Uroporphyrinogen III. Hydroxymethylbilane <=> Uroporphyrinogen III + H2O (R03165, EC 4.2.1.75). Catalysed by uroporphyrinogen-III synthase: 138334808.
5) Uroporphyrinogen III <=> Coproporphyrinogen III. Uroporphyrinogen III <=> Coproporphyrinogen III + 4 CO2 (R03197, EC 4.1.1.37). Catalysed by uroporphyrinogen decarboxylase: 138325172.
6) Coproporphyrinogen III <=> Protoporphyrinogen IX. Coproporphyrinogen III + Oxygen <=> Protoporphyrinogen IX + 2 CO2 + 2 H2O (R03220, EC 1.3.3.3). Catalysed by coproporphyrinogen III oxidase: 138329904.
7) Protoporphyrinogen IX <=> Protoporphyrin. Protoporphyrinogen IX + 3 Oxygen <=> Protoporphyrin + 3 Hydrogen peroxide (R03222, EC 1.3.3.4). Catalysed by protoporphyrinogen/coproporphyrinogen III oxidase: 138307350.
8) Protoporphyrin <=> Heme. Protoporphyrin + Fe2+ <=> Heme + 2 H+ (R00310, EC 4.98.1.1). Catalysed by protoporphyrin/coproporphyrin ferrochelatase: 138305894.

[NAD biosynthesis, tryptophan => quinolinate => NAD (module M00912, complete in this genome)]
1) L-Tryptophan <=> L-Formylkynurenine. L-Tryptophan + Oxygen <=> L-Formylkynurenine (R00678, EC 1.13.11.11, 1.13.11.52). Catalysed by tryptophan 2,3-dioxygenase: 138327459; indoleamine 2,3-dioxygenase: 138323510, 138323973, 138323974, 138324081, 138324597.
2) L-Formylkynurenine <=> L-Kynurenine. L-Formylkynurenine + H2O <=> Formate + L-Kynurenine (R01959, EC 3.5.1.9). Catalysed by arylformamidase: 138311441, 138311665, 138315607.
3) L-Kynurenine <=> 3-Hydroxy-L-kynurenine. L-Kynurenine + Oxygen + NADPH + H+ <=> 3-Hydroxy-L-kynurenine + NADP+ + H2O (R01960, EC 1.14.13.9). Catalysed by kynurenine 3-monooxygenase: 138319359.
4) 3-Hydroxy-L-kynurenine <=> 3-Hydroxyanthranilate. 3-Hydroxy-L-kynurenine + H2O <=> 3-Hydroxyanthranilate + L-Alanine (R02668, EC 3.7.1.3). Catalysed by kynureninase: 138308493.
5) 3-Hydroxyanthranilate <=> 2-Amino-3-carboxymuconate semialdehyde. 3-Hydroxyanthranilate + Oxygen <=> 2-Amino-3-carboxymuconate semialdehyde (R02665, EC 1.13.11.6). Catalysed by 3-hydroxyanthranilate 3,4-dioxygenase: 138314069.
6) 2-Amino-3-carboxymuconate semialdehyde <=> Quinolinate. Quinolinate + H2O <=> 2-Amino-3-carboxymuconate semialdehyde (R04293). Non-enzymatic.
7) Quinolinate <=> Nicotinate D-ribonucleotide. Nicotinate D-ribonucleotide + Diphosphate + CO2 <=> Quinolinate + 5-Phospho-alpha-D-ribose 1-diphosphate (R03348, EC 2.4.2.19). Catalysed by nicotinate-nucleotide pyrophosphorylase (carboxylating): 138331941.
8) Nicotinate D-ribonucleotide <=> Deamino-NAD+. ATP + Nicotinate D-ribonucleotide <=> Diphosphate + Deamino-NAD+ (R03005, EC 2.7.7.1, 2.7.7.18). Catalysed by nicotinamide mononucleotide adenylyltransferase: 138335177.
9) Deamino-NAD+ <=> NAD+. ATP + Deamino-NAD+ + L-Glutamine + H2O <=> AMP + Diphosphate + NAD+ + L-Glutamate (R00257, EC 6.3.5.1). Catalysed by NAD+ synthase (glutamine-hydrolysing): 138334618.

[Ubiquinone biosynthesis, eukaryotes, 4-hydroxybenzoate + polyprenyl-PP => ubiquinone (module M00128, complete in this genome)]
1) 4-Hydroxybenzoate + all-trans-Polyprenyl diphosphate <=> 4-Hydroxy-3-polyprenylbenzoate. all-trans-Polyprenyl diphosphate + 4-Hydroxybenzoate <=> 4-Hydroxy-3-polyprenylbenzoate + Diphosphate (R05000, EC 2.5.1.39). Catalysed by 4-hydroxybenzoate polyprenyltransferase: 138336124.
2) 4-Hydroxy-3-polyprenylbenzoate <=> 3,4-Dihydroxy-5-polyprenylbenzoate. 4-Hydroxy-3-polyprenylbenzoate + 2 Reduced [2Fe-2S] ferredoxin + Oxygen + 2 H+ <=> 3,4-Dihydroxy-5-polyprenylbenzoate + 2 Oxidized [2Fe-2S] ferredoxin + H2O (R08770, EC 1.14.15.45). Catalysed by 4-hydroxy-3-polyprenylbenzoate 5-hydroxylase / 2-methoxy-6-polyprenylphenol 4-hydroxylase: 138319352.
3) 3,4-Dihydroxy-5-polyprenylbenzoate <=> 3-Methoxy-4-hydroxy-5-polyprenylbenzoate. 3,4-Dihydroxy-5-polyprenylbenzoate + S-Adenosyl-L-methionine <=> 3-Methoxy-4-hydroxy-5-polyprenylbenzoate + S-Adenosyl-L-homocysteine (R08771, EC 2.1.1.114). Catalysed by polyprenyldihydroxybenzoate methyltransferase / 3-demethylubiquinol 3-O-methyltransferase: 138323601.
4) 3-Methoxy-4-hydroxy-5-polyprenylbenzoate <=> 2-Polyprenyl-6-methoxyphenol. 3-Methoxy-4-hydroxy-5-polyprenylbenzoate <=> 2-Polyprenyl-6-methoxyphenol + CO2 (R08772, EC 4.1.1.130). Catalysed by 4-hydroxy-3-methoxy-5-polyprenylbenzoate decarboxylase: 138320374.
5) 2-Polyprenyl-6-methoxyphenol <=> 2-Methoxy-6-all-trans-polyprenyl-1,4-benzoquinol. 2-Polyprenyl-6-methoxyphenol + 2 Reduced [2Fe-2S] ferredoxin + Oxygen + 2 H+ <=> 2-Methoxy-6-all-trans-polyprenyl-1,4-benzoquinol + 2 Oxidized [2Fe-2S] ferredoxin + H2O (R13426, EC 1.14.15.46). Catalysed by 4-hydroxy-3-polyprenylbenzoate 5-hydroxylase / 2-methoxy-6-polyprenylphenol 4-hydroxylase: 138319352.
6) 2-Methoxy-6-all-trans-polyprenyl-1,4-benzoquinol <=> 5-Methoxy-2-methyl-3-(all-trans-polyprenyl)benzene-1,4-diol. S-Adenosyl-L-methionine + 2-Methoxy-6-all-trans-polyprenyl-1,4-benzoquinol <=> S-Adenosyl-L-homocysteine + 5-Methoxy-2-methyl-3-(all-trans-polyprenyl)benzene-1,4-diol (R09737, EC 2.1.1.201). Catalysed by 2-methoxy-6-polyprenyl-1,4-benzoquinol methylase: 138331991.
7) 5-Methoxy-2-methyl-3-(all-trans-polyprenyl)benzene-1,4-diol => 2-Polyprenyl-3-methyl-6-methoxy-1,4-benzoquinone. Reaction R13456. No gene is listed for this step.
8) 2-Polyprenyl-3-methyl-6-methoxy-1,4-benzoquinone <=> 2-Polyprenyl-3-methyl-5-hydroxy-6-methoxy-1,4-benzoquinone. 2-Polyprenyl-3-methyl-6-methoxy-1,4-benzoquinone + NADH + Oxygen <=> 2-Polyprenyl-3-methyl-5-hydroxy-6-methoxy-1,4-benzoquinone + NAD+ + H2O (R13408, EC 1.14.13.253). Catalysed by 3-demethoxyubiquinone 3-hydroxylase (NADH): 138324127.
9) 2-Polyprenyl-3-methyl-5-hydroxy-6-methoxy-1,4-benzoquinone <=> Ubiquinone. 2-Polyprenyl-3-methyl-5-hydroxy-6-methoxy-1,4-benzoquinone + S-Adenosyl-L-methionine <=> Ubiquinone + S-Adenosyl-L-homocysteine (R08781, EC 2.1.1.64). Catalysed by polyprenyldihydroxybenzoate methyltransferase / 3-demethylubiquinol 3-O-methyltransferase: 138323601.

[Tryptophan metabolism, tryptophan => kynurenine => 2-aminomuconate (module M00038, complete in this genome)]
1) L-Tryptophan <=> L-Formylkynurenine. Reaction R00678 (138327459, 138323510, 138323973, 138323974, 138324081, 138324597), as in step 1 of module M00912.
2) L-Formylkynurenine <=> L-Kynurenine. Reaction R01959 (138311441, 138311665, 138315607), as in step 2 of module M00912.
3) L-Kynurenine <=> 3-Hydroxy-L-kynurenine. Reaction R01960 (138319359), as in step 3 of module M00912.
4) 3-Hydroxy-L-kynurenine <=> 3-Hydroxyanthranilate. Reaction R02668 (138308493), as in step 4 of module M00912.
5) 3-Hydroxyanthranilate <=> 2-Amino-3-carboxymuconate semialdehyde. Reaction R02665 (138314069), as in step 5 of module M00912.
6) 2-Amino-3-carboxymuconate semialdehyde <=> 2-Aminomuconate semialdehyde. 2-Amino-3-carboxymuconate semialdehyde <=> 2-Aminomuconate semialdehyde + CO2 (R04323, EC 4.1.1.45). Catalysed by aminocarboxymuconate-semialdehyde decarboxylase: 138314737.
7) 2-Aminomuconate semialdehyde <=> 2-Aminomuconate. 2-Aminomuconate semialdehyde + NAD+ + H2O <=> 2-Aminomuconate + H+ + NADH (R03889, EC 1.2.1.32). Catalysed by aminomuconate-semialdehyde dehydrogenase: 138309804.

[C5 isoprenoid biosynthesis, mevalonate pathway (module M00095, complete in this genome)]
1) Acetyl-CoA <=> Acetoacetyl-CoA. Reaction R00238 (138328158, 138336692, 138329687, 138324778, 138314156), as in step 28 of module M00087.
